Sulfur cycle - Rhodococcus sacchari
KEGG pathway rsf01320
Organism: Rhodococcus sacchari (Prokaryotes > Bacteria > Actinomycetota > Rhodococcus)
Projected from a reference pathway through KEGG orthologs, so not all of it need apply to this organism.
Only part of this genome's gene assignments is listed here.
Class: Pathway map

Sulfur is one of the six most common chemical elements CHNOPS that constitute living organisms. This map shows a biogeochemical cycle of sulfur compounds and how different microorganisms are responsible for chemical transformations under different environments including atmospheric, hydrospheric and lithospheric environments. Details of chemical reactions and responsible enzymes are shown in map00920 for Sulfur metabolism. Here chemical transformations are represented by KEGG modules, including sulfur reduction from elemental sulfur to hydrogen sulfide by sulfur-reducing bacteria and archaea, sulfide oxidation from hydrogen sulfide to elemental sulfur by sulfur-oxidizing phototrophs, sulfur oxidataion from thiosulfate to sulfate by sulfur-oxidizing chemotrophs, dissimilatory sulfate reduction by sulfate-reducing bacteria and archaea, and assimilatory sulfate reduction by both prokaryotes and eukaryotes excluding animals.

## Assimilatory sulfate reduction, sulfate => H2S (module M00176, complete in this genome)
1) Sulfate => Adenylyl sulfate. ATP + Sulfate <=> Diphosphate + Adenylyl sulfate (R00529, EC 2.7.7.4). Catalysed by bifunctional enzyme CysN/CysC: cysC (OED52_07275); sulfate adenylyltransferase subunit 2: cysD (OED52_07270).
2) Adenylyl sulfate => 3'-Phosphoadenylyl sulfate. ATP + Adenylyl sulfate <=> ADP + 3'-Phosphoadenylyl sulfate (R00509, EC 2.7.1.25). Catalysed by bifunctional enzyme CysN/CysC: cysC.
3) 3'-Phosphoadenylyl sulfate => Sulfite. Reaction R02021.
4) Sulfite => Hydrogen sulfide. Reaction R00858 or R00859.

## Further reactions
  Hydrogen sulfide => L-Cysteine. O-Acetyl-L-serine + Hydrogen sulfide <=> L-Cysteine + Acetate (R00897, EC 2.5.1.47). Catalysed by cysteine synthase: cysK (OED52_18170).

## Modules complete in this genome
  Cysteine biosynthesis, serine => cysteine (M00021)
  Assimilatory sulfate reduction, sulfate => H2S (M00176)
